Cardiolipin Biosynthesis CL(i-13:0/a-25:0/a-15:0/i-22:0) (SMP0056612, PW057530)

Organism: Homo sapiens
Category: Disease

Description
Cardiolipin (CL) is an important component of the inner mitochondrial membrane where it constitutes about 20% of the total lipid composition. It is essential for the optimal function of numerous enzymes that are involved in mitochondrial energy metabolism. (Wikipedia) Cardiolipin biosynthesis occurs mainly in the mitochondria, but there also exists an alternative synthesis route for CDP-diacylglycerol that takes place in the endoplasmic reticulum. This second route may supplement this pathway. All membrane-localized enzymes are coloured dark green in the image. First, dihydroxyacetone phosphate (or glycerone phosphate) from glycolysis is used by the cytosolic enzyme glycerol-3-phosphate dehydrogenase [NAD(+)] to synthesize sn-glycerol 3-phosphate. Second, the mitochondrial outer membrane enzyme glycerol-3-phosphate acyltransferase esterifies an acyl-group to the sn-1 position of sn-glycerol 3-phosphate to form 1-acyl-sn-glycerol 3-phosphate (lysophosphatidic acid or LPA). Third, the enzyme 1-acyl-sn-glycerol-3-phosphate acyltransferase converts LPA into phosphatidic acid (PA or 1,2-diacyl-sn-glycerol 3-phosphate) by esterifying an acyl-group to the sn-2 position of the glycerol backbone. PA is then transferred to the inner mitochondrial membrane to continue cardiolipin synthesis. Fourth, magnesium-dependent phosphatidate cytidylyltransferase catalyzes the conversion of PA into CDP-diacylglycerol. Fifth, CDP-diacylglycerol--glycerol-3-phosphate 3-phosphatidyltransferase synthesizes phosphatidylglycerophosphate (PGP). Sixth, phosphatidylglycerophosphatase and protein-tyrosine phosphatase dephosphorylates PGP to form phosphatidylglycerol (PG). Last, cardiolipin synthase catalyzes the synthesis of cardiolipin by transferring a phosphatidyl group from a second CDP-diacylglycerol to PG. It requires a divalent metal cation cofactor. Newly synthesized cardiolipins undergo remodeling, a process carried out by the enzyme tafazzin. A mutated tafazzin gene disrupts this post-synthetic remodeling and causes Barth syndrome (BTHS), an X-linked human disease (PMID: 16973164). BTHS patients seem to lack acyl specificity and consequently, many potential cardiolipin species can exist (PMID: 16226238).

Proteins
Phosphatidate cytidylyltransferase 2 (CDS2, O95674); Cardiolipin synthase (CRLS1, Q9UJA2); CDP-diacylglycerol--glycerol-3-phosphate 3-phosphatidyltransferase, mitochondrial (PGS1, Q32NB8); Glycerol-3-phosphate acyltransferase 1, mitochondrial (GPAM, Q9HCL2); Glycerol-3-phosphate dehydrogenase [NAD(+)], cytoplasmic (GPD1, P21695); Phosphatidylglycerophosphatase and protein-tyrosine phosphatase 1 (PTPMT1, Q8WUK0); 1-acyl-sn-glycerol-3-phosphate acyltransferase epsilon (AGPAT5, Q9NUQ2)

Metabolites
Anteisopentacosanoyl-CoA; CDP-DG(a-15:0/i-22:0); CDP-DG(i-13:0/a-25:0); CL(i-13:0/a-25:0/a-15:0/i-22:0); Coenzyme A; Cytidine monophosphate; Cytidine triphosphate; Dihydroxyacetone phosphate; Glycerol 3-phosphate; Hydrogen Ion; Isotridecanoyl-CoA; LPA(i-13:0/0:0); NAD; NADH; PA(i-13:0/a-25:0); PG(i-13:0/a-25:0); PGP(i-13:0/a-25:0); Phosphate; Pyrophosphate; Water

Reactions and transport
1. NADH + Dihydroxyacetone phosphate + Hydrogen Ion => NAD + Glycerol 3-phosphate; catalysed by Glycerol-3-phosphate dehydrogenase [NAD(+)], cytoplasmic (GPD1)
2. Isotridecanoyl-CoA + Glycerol 3-phosphate => Coenzyme A + LPA(i-13:0/0:0); catalysed by Glycerol-3-phosphate acyltransferase 1, mitochondrial (GPAM)
3. LPA(i-13:0/0:0) + Anteisopentacosanoyl-CoA => Coenzyme A + PA(i-13:0/a-25:0); catalysed by 1-acyl-sn-glycerol-3-phosphate acyltransferase epsilon (AGPAT5)
4. Cytidine triphosphate + PA(i-13:0/a-25:0) => CDP-DG(i-13:0/a-25:0) + Pyrophosphate; catalysed by Phosphatidate cytidylyltransferase 2 (CDS2); EC 2.7.7.41
5. CDP-DG(i-13:0/a-25:0) + Glycerol 3-phosphate => Cytidine monophosphate + PGP(i-13:0/a-25:0); catalysed by CDP-diacylglycerol--glycerol-3-phosphate 3-phosphatidyltransferase, mitochondrial (PGS1); EC 2.7.8.5
6. Water + PGP(i-13:0/a-25:0) => PG(i-13:0/a-25:0) + Phosphate; catalysed by Phosphatidylglycerophosphatase and protein-tyrosine phosphatase 1 (PTPMT1)
7. CDP-DG(a-15:0/i-22:0) + PG(i-13:0/a-25:0) => Cytidine monophosphate + CL(i-13:0/a-25:0/a-15:0/i-22:0); catalysed by Cardiolipin synthase (CRLS1)

Linked pathways
Glycolysis via Dihydroxyacetone phosphate

References
PMID 16678169, PMID 21173190, PMID 22409430, PMID 18238778, PMID 16460752, PMID 24549054, PMID 7772607, PMID 14702039, PMID 17974005